AGORA2 Bacillus cereus BMG1 7: Histidine metabolism
Organism: Bacillus cereus BMG1 7
20 reactions and 34 genes.

- Hydrogen peroxide + Hydantoin-5-propionate <=> 4-Imidazolone-5-propanoate + H2O + O2 in the cytosol. 4-imidazolone-5-propanoate:oxygen oxidoreductase, encoded by WP_000940073.1.
- 4-Imidazolone-5-propanoate + H2O => N-Formimidoyl-L-glutamate + H+ in the cytosol. Imidazolonepropionase (EC 3.5.2.7), encoded by (IES_RS08025 or WP_000887540.1) or (IES_RS12055 or WP_000711563.1). Rhea 23663; KEGG R02288; MetaNetX MNXR100896.
- N-Formimidoyl-L-glutamate + H2O + H+ => Formamide + L-glutamate in the cytosol. formimidoylglutamase (EC 3.5.3.8), encoded by IES_RS08030 or IES_RS14445. MetaNetX MNXR33152.
- 2-Oxoglutarate + L-Histidinol phosphate <=> L-glutamate + 3-(Imidazol-4-yl)-2-oxopropyl phosphate in the cytosol. Histidinol-phosphate aminotransferase (EC 2.6.1.9), encoded by 1053196.3.2506_9.peg or 1053196.3.3141_9.peg. MetaNetX MNXR31722.
- ATP + 5-Phospho-alpha-D-ribose 1-diphosphate => Diphosphate + 1-(5-Phosphoribosyl)-ATP in the cytosol. ATP phosphoribosyltransferase (EC 2.4.2.17), encoded by 1053196.3.2619_1.peg or 1053196.3.2620_2.peg. MetaNetX MNXR68424.
- H2O + 1-(5-Phosphoribosyl)-ATP => H+ + Diphosphate + 1-(5-Phosphoribosyl)-AMP in the cytosol. phosphoribosyl-ATP pyrophosphatase (EC 3.6.1.31), encoded by 1053196.3.2612_4.peg. MetaNetX MNXR4426.
- H2O + 1-(5-Phosphoribosyl)-AMP => 1-(5-Phosphoribosyl)-5-[(5-phosphoribosylamino)methylideneamino]imidazole-4-carboxamide in the cytosol. phosphoribosyl-AMP cyclohydrolase (EC 3.5.4.19), encoded by 1053196.3.2613_5.peg. MetaNetX MNXR4424.
- 1-(5-Phosphoribosyl)-5-[(5-phosphoribosylamino)methylideneamino]imidazole-4-carboxamide <=> 5-[(5-phospho-1-deoxyribulos-1-ylamino)methylideneamino]-1-(5-phosphoribosyl)imidazole-4-carboxamide in the cytosol. 1-(5-phosphoribosyl)-5-[(5-phosphoribosylamino)methylideneamino)imidazole-4-carboxamide isomerase (EC 5.3.1.16), encoded by 1053196.3.2615_6.peg. MetaNetX MNXR4439.
- L-glutamine + 5-[(5-phospho-1-deoxyribulos-1-ylamino)methylideneamino]-1-(5-phosphoribosyl)imidazole-4-carboxamide => 5-Amino-1-(5-Phospho-D-ribosyl)imidazole-4-carboxamide + D-erythro-1-(Imidazol-4-yl)glycerol 3-phosphate + L-glutamate + H+ in the cytosol. Imidazole-glycerol-3-phosphate synthase (EC 2.4.2.-), encoded by 1053196.3.2616_7.peg. MetaNetX MNXR31741.
- D-erythro-1-(Imidazol-4-yl)glycerol 3-phosphate => H2O + 3-(Imidazol-4-yl)-2-oxopropyl phosphate in the cytosol. imidazoleglycerol-phosphate dehydratase (EC 4.2.1.19), encoded by 1053196.3.2617_8.peg. MetaNetX MNXR3090.
- H2O + L-Histidinol phosphate => L-Histidinol + phosphate in the cytosol. histidinol-phosphatase (EC 3.1.3.15), encoded by 1053196.3.2611_11.peg or 1053196.3.4609_14.peg. MetaNetX MNXR2969.
- H2O + L-Histidinol + 2 NAD+ => 3 H+ + L-histidine + 2 NADH in the cytosol. histidinol dehydrogenase (EC 1.1.1.23), encoded by 1053196.3.2618_15.peg. MetaNetX MNXR2968.
- S-Adenosyl-L-methionine + L-histidine <=> 3-Methylhistidine + S-Adenosyl-L-homocysteine + H+ in the cytosol. Formation of Methyl-Histidine, encoded by WP_000444386.1 or IES_RS19680.
- L-histidine => Ammonium + Urocanate in the cytosol. Histidase (EC 4.3.1.3), encoded by IES_RS08015 or WP_000631875.1. MetaNetX MNXR83116.
- H2O + Urocanate => 4-Imidazolone-5-propanoate in the cytosol. Urocanase (EC 4.2.1.49), encoded by WP_000416941.1 or IES_RS08020. KEGG R02914; MetaNetX MNXR105150.
- L-Histidinol + NAD+ <=> H+ + L-Histidinal + NADH in the cytosol. L-histidinol:NAD+ oxidoreductase, encoded by (WP_000490301.1 or WP_000402914.1 or IES_RS18680) or (WP_000490301.1 or WP_000402914.1 or IES_RS18680). MetaNetX MNXR58251.
- H2O + L-Histidinal + NAD+ => 2 H+ + L-histidine + NADH in the cytosol. L-histidinal:NAD+ oxidoreductase, encoded by (WP_000490301.1 or WP_000402914.1 or IES_RS18680) or (IES_RS18680 or WP_000402914.1 or WP_000490301.1). MetaNetX MNXR59227.
- H2O + imidazole-4-acetaldehyde + NAD+ => 2 H+ + imidazol-4-ylacetate + NADH in the cytosol. Imidazole Acetaldeyde Dehydrogenase (EC 1.2.1.3), encoded by IES_RS08565 or WP_000028382.1 or IES_RS19295 or WP_000716458.1. Rhea 31062; KEGG R04065; MetaNetX MNXR95745.
- H2O + Indole-3-acetamide => indole-3-acetate + Ammonium in the cytosol. iad[c] amidohydrolase (EC 3.5.1.4), encoded by IES_RS06070. MetaNetX MNXR81679.
- H2O + N-Formyl-L-aspartate <=> L-aspartate + Formate in the cytosol. N-Formyl-L-aspartate amidohydrolase, encoded by IES_RS29555.